One subsystem of AGORA2 Pseudomonas aeruginosa PGPR2, a genome-scale metabolic model of Pseudomonas aeruginosa PGPR2, version 2.01: 15 reactions and 26 genes.
Reactions are grouped by the subsystem they have in other AGORA2 strains.

reaction | equation | compartment | EC | gene rule | PMID
L-Arogenate hydro-lyase | L-Arogenate + H+ -> CO2 + H2O + L-phenylalanine | cytoplasm | 4.2.1.51 | 1328315.3.1519_14.peg | -
L-Phenylalanine,tetrahydrobiopterin:oxygen oxidoreductase | O2 + L-phenylalanine + 5,6,7,8-tetrahydrobiopterin -> 6,7-dihydrobiopterin + H2O + L-tyrosine | cytoplasm | 1.14.16.1 | PGPR2_23485 | -
Phenylalanine Transaminase | 2-Oxoglutarate + L-phenylalanine <-> L-glutamate + keto-phenylpyruvate | cytoplasm | 2.6.1.1, 2.6.1.42, 2.6.1.5, 2.6.1.57, 2.6.1.58, 2.6.1.9 | 1328315.3.1868_17.peg or 1328315.3.1869_17.peg or 1328315.3.1885_16.peg or 1328315.3.1886_16.peg or 1328315.3.3328_21.peg or 1328315.3.3745_21.peg or 1328315.3.4594_21.peg or 1328315.3.4595_21.peg or 1328315.3.4988_20.peg or 1328315.3.5690_21.peg or 1328315.3.6038_21.peg or 1328315.3.6535_21.peg or 1328315.3.6596_21.peg | -
Phenylpyruvate:Oxygen Oxidoreductase (Hydroxylating, Decarboxylating) | O2 + keto-phenylpyruvate -> 2-Hydroxyphenylacetate + CO2 | cytoplasm | 1.13.11.27 | PGPR2_23520 or PGPR2_03460 | -
L-Phenylalanine, Tetrahydrobiopterin:Oxygen Oxidoreductase (4-Hydroxylating) | O2 + L-phenylalanine + 5,6,7,8-tetrahydrobiopterin -> 4a-hydroxytetrahydrobiopterin + L-tyrosine | cytoplasm | - | PGPR2_23485 | -
3-deoxy-D-arabino-heptulosonate 7-phosphate synthetase | D-Erythrose 4-phosphate + H2O + Phosphoenolpyruvate -> 2-Dehydro-3-deoxy-D-arabino-heptonate 7-phosphate + phosphate | cytoplasm | 4.1.2.15 | unknown gene and (PGPR2_11950 or PGPR2_19180) and unknown gene | -
3-dehydroquinate synthase | 2-Dehydro-3-deoxy-D-arabino-heptonate 7-phosphate -> 3-Dehydroquinate + phosphate | cytoplasm | 4.2.3.4 | - | -
3-dehydroquinate dehydratase, irreversible | 3-Dehydroquinate -> 3-Dehydroshikimate + H2O | cytoplasm | 4.2.1.10 | PGPR2_27875 or PGPR2_03475 | -
shikimate dehydrogenase | 3-Dehydroshikimate + H+ + NADPH <-> NADP+ + Shikimate | cytoplasm | 1.1.1.25 | PGPR2_02395 | -
shikimate kinase | ATP + Shikimate -> ADP + H+ + Shikimate 5-phosphate | cytoplasm | 2.7.1.71 | 1328315.3.5767_1.peg | -
3-phosphoshikimate 1-carboxyvinyltransferase | Phosphoenolpyruvate + Shikimate 5-phosphate <-> 5-O-(1-Carboxyvinyl)-3-phosphoshikimate + phosphate | cytoplasm | 2.5.1.19 | 1328315.3.1870_23.peg | -
chorismate synthase | 5-O-(1-Carboxyvinyl)-3-phosphoshikimate -> chorismate + phosphate | cytoplasm | 4.2.3.5 | 1328315.3.3715.peg | -
chorismate mutase | chorismate -> Prephenate | cytoplasm | 5.4.99.5 | 1328315.3.1867_10_13.peg | -
L-arogenate:2-oxoglutarate aminotransferase | L-Arogenate + Oxaloacetate <-> L-aspartate + Prephenate | cytoplasm | 2.6.1.57 | 1328315.3.1868_17.peg or 1328315.3.1869_17.peg or 1328315.3.1885_16.peg or 1328315.3.1886_16.peg or 1328315.3.3328_21.peg or 1328315.3.3745_21.peg or 1328315.3.4594_21.peg or 1328315.3.4595_21.peg or 1328315.3.4988_20.peg or 1328315.3.5690_21.peg or 1328315.3.6038_21.peg or 1328315.3.6535_21.peg or 1328315.3.6596_21.peg | -
prephenate dehydratase | H+ + Prephenate -> CO2 + H2O + keto-phenylpyruvate | cytoplasm | 4.2.1.51 | 1328315.3.1519_14.peg or 1328315.3.1867_10_13.peg | -

Subsystem: Phenylalanine metabolism